AGORA2 Corynebacterium casei UCMA 3821: Glycine, serine, alanine, and threonine metabolism
Organism: Corynebacterium casei UCMA 3821
19 reactions and 22 genes.

1. aspartate kinase, irreversible (ASPKi)
   L-aspartate + ATP -> 4-Phospho-L-aspartate + ADP  (cytosol)
   Genes: CCAS_RS01790

2. aspartate-semialdehyde dehydrogenase (ASAD), EC 1.2.1.11
   L-Aspartate 4-semialdehyde + Nicotinamide adenine dinucleotide phosphate + hydrogenphosphate <-> 4-Phospho-L-aspartate + proton + Nicotinamide adenine dinucleotide phosphate - reduced  (cytosol)
   Genes: CCAS_RS01785

3. choline dehydrogenase (CHOLD), EC 1.1.1.-, 1.1.1.1
   Choline + Nicotinamide adenine dinucleotide -> betaine aldehyde + proton + Nicotinamide adenine dinucleotide - reduced  (cytosol)
   Genes: CCAS_RS05345

4. betaine-aldehyde dehydrogenase (BETALDHx), EC 1.2.1.8
   betaine aldehyde + Water + Nicotinamide adenine dinucleotide -> glycine betaine + 2 proton + Nicotinamide adenine dinucleotide - reduced  (cytosol)
   Genes: CCAS_RS01260

5. betaine-aldehyde dehydrogenase (BETALDHy), EC 1.2.1.8
   betaine aldehyde + Water + Nicotinamide adenine dinucleotide phosphate -> glycine betaine + 2 proton + Nicotinamide adenine dinucleotide phosphate - reduced  (cytosol)
   Genes: CCAS_RS01260

6. homoserine dehydrogenase (NADH) (HSDx), EC 1.1.1.3
   L-homoserine + Nicotinamide adenine dinucleotide <-> L-Aspartate 4-semialdehyde + proton + Nicotinamide adenine dinucleotide - reduced  (cytosol)
   Genes: CCAS_RS11735

7. homoserine dehydrogenase (NADPH) (HSDy), EC 1.1.1.3
   L-homoserine + Nicotinamide adenine dinucleotide phosphate <-> L-Aspartate 4-semialdehyde + proton + Nicotinamide adenine dinucleotide phosphate - reduced  (cytosol)
   Genes: CCAS_RS11735

8. homoserine kinase (HSK), EC 2.7.1.39
   ATP + L-homoserine -> ADP + proton + O-phosphonato-L-homoserine(2-)  (cytosol)
   Genes: CCAS_RS11730

9. Threonine Synthase (THRS), EC 4.2.3.1
   Water + O-phosphonato-L-homoserine(2-) -> hydrogenphosphate + L-threonine  (cytosol)
   Genes: CCAS_RS04575

10. Threonine Aldolase (THRAr), EC 4.1.2.5
   L-threonine <-> Acetaldehyde + Glycine  (cytosol)
   Genes: CCAS_RS14480

11. glycine-cleavage complex (GCCa), EC 1.4.4.2
   Glycine + proton + Lipoylprotein -> S-Aminomethyldihydrolipoylprotein + Carbon dioxide  (cytosol)
   Genes: CCAS_RS12110

12. glycine cleavage complex (GCCb), EC 2.1.2.10
   S-Aminomethyldihydrolipoylprotein + 5,6,7,8-Tetrahydrofolate -> Dihydrolipolprotein + 5,10-Methylenetetrahydrofolate + Ammonium  (cytosol)
   Genes: CCAS_RS12090 and CCAS_RS12105

13. glycine-cleavage complex (GCCc), EC 1.8.1.4
   Dihydrolipolprotein + Nicotinamide adenine dinucleotide -> proton + Lipoylprotein + Nicotinamide adenine dinucleotide - reduced  (cytosol)
   Genes: (CCAS_RS01160 or CCAS_RS00220) or (CCAS_RS12110 and CCAS_RS12090) or unknown genes and CCAS_RS12090)

14. Glycine Hydroxymethyltransferase, Reversible (GHMT2r), EC 2.1.2.1
   L-serine + 5,6,7,8-Tetrahydrofolate <-> Glycine + Water + 5,10-Methylenetetrahydrofolate  (cytosol)
   Genes: CCAS_RS08550

15. L-Threonine Deaminase (THRD_L), EC 4.3.1.19
   L-threonine -> 2-Oxobutanoate + Ammonium  (cytosol)
   Genes: CCAS_RS02165

16. 3-Phospho-D-glycerateNAD+ 2-oxidoreductase (PGCDr), EC 1.1.1.95
   3-Phospho-D-glycerate + Nicotinamide adenine dinucleotide <-> 3-phosphonatooxypyruvate(3-) + proton + Nicotinamide adenine dinucleotide - reduced  (cytosol)
   Genes: CCAS_RS11305 or CCAS_RS03925

17. Phosphoserine Transaminase (PSERT), EC 2.6.1.52
   3-phosphonatooxypyruvate(3-) + L-glutamate -> 2-Oxoglutarate + O-Phospho-L-serine  (cytosol)
   Genes: CCAS_RS09335

18. Phosphoserine Phosphatase (L-Serine) (PSP_L), EC 3.1.3.3
   Water + O-Phospho-L-serine -> hydrogenphosphate + L-serine  (cytosol)
   Genes: CCAS_RS01640 or CCAS_RS12580 or CCAS_RS04915

19. sarcosine oxidase (SARCOX), EC 1.5.3.1
   Water + O2 + Sarcosine -> formaldehyde + Glycine + Hydrogen peroxide  (cytosol)
   Genes: CCAS_RS00500 and unknown gene

Genes: CCAS_RS01785, CCAS_RS01790, CCAS_RS01260, CCAS_RS05345, CCAS_RS12110, CCAS_RS12090, CCAS_RS12105, CCAS_RS01160, CCAS_RS00220, CCAS_RS08550, CCAS_RS11735, CCAS_RS11730, CCAS_RS11305, CCAS_RS03925, CCAS_RS09335, CCAS_RS01640, CCAS_RS12580, CCAS_RS04915, CCAS_RS00500, CCAS_RS14480, CCAS_RS02165, CCAS_RS04575